Lactobacillus crispatus CTV-05 (Tjmoutinho/Lactobacillus): Glycerophospholipid metabolism
Organism: Lactobacillus crispatus
6 reactions and 6 genes.
The model file names no subsystems; reactions are grouped by the subsystem or pathway that their identifiers have in BiGG, VMH, KEGG or MetaCyc, so a group may be only a fragment of its pathway.

reaction | equation | compartment | EC | gene rule | PMID
rxn00758_c: sn-Glycero-3-phosphocholine glycerophosphohydrolase | H2O + Glycerophosphocholine => H+ + Glycerol-3-phosphate + Choline | cytosol | 3.1.4.2, 3.1.4.46 | 440496_._3_._peg_._1242 or 440496_._3_._peg_._204 or 440496_._3_._peg_._2184 | -
rxn00612_c: sn-Glycerol-3-phosphate:NADP+ 2-oxidoreductase | NADP + Glycerol-3-phosphate <=> NADPH + H+ + Glycerone-phosphate | cytosol | 1.1.1.94 | 440496_._3_._peg_._1096 or 440496_._3_._peg_._1096 | -
rxn00611_c: sn-Glycerol-3-phosphate:NAD+ 2-oxidoreductase | NAD + Glycerol-3-phosphate <=> NADH + H+ + Glycerone-phosphate | cytosol | 1.1.1.8, 1.1.1.94 | 440496_._3_._peg_._1096 or 440496_._3_._peg_._1096 | -
rxn01073_c: sn-Glycero-3-phosphoethanolamine glycerophosphohydrolase | H2O + Glycerophosphoethanolamine <=> H+ + Glycerol-3-phosphate + Aminoethanol | cytosol | 3.1.4.2, 3.1.4.46 | 440496_._3_._peg_._1242 or 440496_._3_._peg_._204 or 440496_._3_._peg_._2184 | -
rxn00621_c: CTP:sn-glycerol-3-phosphate cytidylyltransferase | CTP + Glycerol-3-phosphate <=> PPi + CDPglycerol | cytosol | 2.7.7.39 | 440496_._3_._peg_._2168 | -
rxn00751_c: ATP:choline phosphotransferase | ATP + Choline <=> ADP + H+ + Phosphocholine | cytosol | 2.7.1.32 | 440496_._3_._peg_._1536 | -

Genes: 440496_._3_._peg_._1096, 440496_._3_._peg_._1242, 440496_._3_._peg_._204, 440496_._3_._peg_._2184, 440496_._3_._peg_._1536, 440496_._3_._peg_._2168